Glycerophospholipid metabolism in Salmonella enterica subsp enterica serovar Newport str CVM 4176 (part 1 of 2)
Subsystem of AGORA2 Salmonella enterica subsp enterica serovar Newport str CVM 4176, a genome-scale metabolic model of Salmonella enterica subsp enterica serovar Newport str CVM 4176, version 2.01. It holds 204 reactions and 68 genes.

1. 2-Acyl-1-(1-alkenyl)-sn-glycero-3-phosphate hydrolase
   2-Acyl-1-(1-Alkenyl)-Sn-Glycero-3-Phosphate + H2O <=> 1-Alkenyl-2-acylglycerol + 2 H+ + phosphate  (cytosol)
   Genes: WP_000840121.1

2. CDPcholine:1-alkenyl-2-acylglycerol cholinephosphotransferase
   1-Alkenyl-2-acylglycerol + CDPcholine <=> Choline plasmalogen + CMP + H+  (cytosol)
   Genes: WP_000039993.1

3. Acetyl-CoA:1-alkyl-sn-glycero-3-phosphate 2-O-acetyltransferase
   1-alkyl-sn-glycerol 3-phosphate(1-) + Acetyl-CoA + H+ <=> 2-Acetyl-1-alkyl-sn-glycero-3-phosphate + CoA  (cytosol)
   Genes: WP_001263889.1 or SEEN176_RS38980

4. 14-methyl-hexa-decanoyl-ACP[acyl-carrier-protein] transferase, EC 2.3.1.180
   14-methyl-hexa-decanoyl-ACP + CoA <=> acyl carrier protein + fa12coa,Anteiso-C17:0 CoA Anteisoheptadecanoyl-CoA  (cytosol)
   Genes: SEEN176_RS39515

5. 2-methylbutanoyl-CoA[acyl-carrier-protein] transferase, EC 2.3.1.180
   2-methylbutanoyl-CoA(4-) + acyl carrier protein <=> 2-methylbutanoyl-ACP,2-methylbutyryl-ACP + CoA  (cytosol)
   Genes: SEEN176_RS39515

6. 12-methyl-tetra-decanoyl-ACP[acyl-carrier-protein] transferase, EC 2.3.1.180
   12-methyl-tetra-decanoyl-ACP + CoA <=> acyl carrier protein + fa4coa,Anteiso-C15:0 CoA Anteisopentadecanoyl-CoA  (cytosol)
   Genes: SEEN176_RS39515

7. 2-methylpropionyl-CoA[acyl-carrier-protein] transferase, EC 2.3.1.180
   acyl carrier protein + isobutyryl-CoA(4-) <=> 2-methylpropionyl-ACP,isobutyryl-ACP + CoA  (cytosol)
   Genes: SEEN176_RS39515

8. 14-methyl-pentadecanoyl-ACP[acyl-carrier-protein] transferase, EC 2.3.1.180
   14-methyl-pentadecanoyl-ACP + CoA <=> acyl carrier protein + fa6coa,Iso-C16:0 CoA Isohexadecanoyl-CoA  (cytosol)
   Genes: SEEN176_RS39515

9. 15-methyl-hexa-decanoyl-ACP[acyl-carrier-protein] transferase, EC 2.3.1.180
   15-methyl-hexa-decanoyl-ACP + CoA <=> acyl carrier protein + fa11coa, Iso-C17:0 CoA Isoheptadecanoyl-CoA  (cytosol)
   Genes: SEEN176_RS39515

10. 13-methyl-tetra-decanoyl-ACP[acyl-carrier-protein] transferase, EC 2.3.1.180
   13-methyl-tetra-decanoyl-ACP + CoA <=> acyl carrier protein + fa3coa,Iso-C15:0 CoA Isopentadecanoyl-CoA  (cytosol)
   Genes: SEEN176_RS39515

11. 12-methyl-tridecanoyl-ACP[acyl-carrier-protein] transferase, EC 2.3.1.180
   12-methyl-tridecanoyl-ACP + CoA <=> acyl carrier protein + fa1coa,Iso-C14:0 CoA Isotetradecanoyl-CoA  (cytosol)
   Genes: SEEN176_RS39515

12. 3-methylbutanoyl-CoA[acyl-carrier-protein] transferase, EC 2.3.1.180
   acyl carrier protein + Isovaleryl-CoA <=> 3-methylbutanoyl-ACP,isovaleryl-ACP + CoA  (cytosol)
   Genes: SEEN176_RS39515

13. hexadecanoyl-ACP[acyl-carrier-protein] transferase, EC 2.3.1.180
   CoA + Palmitoyl-ACP (n-C16:0ACP) <=> acyl carrier protein + Palmitoyl-CoA (n-C16:0CoA)  (cytosol)
   Genes: SEEN176_RS39515

14. stearyl-ACP[acyl-carrier-protein] transferase, EC 2.3.1.180
   CoA + Octadecanoyl-ACP (n-C18:0ACP) <=> acyl carrier protein + Stearoyl-CoA (n-C18:0CoA)  (cytosol)
   Genes: SEEN176_RS39515

15. tetradecanoyl-ACP[acyl-carrier-protein] transferase, EC 2.3.1.180
   CoA + Myristoyl-ACP (n-C14:0ACP) <=> acyl carrier protein + Tetradecanoyl-CoA (n-C14:0CoA)  (cytosol)
   Genes: SEEN176_RS39515

16. myristoyl-1-acylglycerol-3-phosphate O-acyltransferase, EC 2.3.1.51
   1-tetradecanoyl-sn-glycerol 3-phosphate + Tetradecanoyl-CoA (n-C14:0CoA) => CoA + 1,2-ditetradecanoyl-sn-glycerol 3-phosphate  (cytosol)
   Genes: SEEN176_RS43675 or WP_000965730.1

17. CDP-diacylglycerol synthetase (n-C14:0), EC 2.7.7.41
   CTP + H+ + 1,2-ditetradecanoyl-sn-glycerol 3-phosphate => CDP-1,2-ditetradecanoylglycerol + Diphosphate  (cytosol)
   Genes: WP_000922422.1 or SEEN176_RS47275

18. CDP-Diacylglycerol pyrophostatase (n-C14:0), EC 3.6.1.26
   CDP-1,2-ditetradecanoylglycerol + H2O => CMP + 2 H+ + 1,2-ditetradecanoyl-sn-glycerol 3-phosphate  (cytosol)
   Genes: WP_000750755.1 or SEEN176_RS48035

19. Phosphatidylglycerol synthase (n-C14:0), EC 2.7.8.5
   CDP-1,2-ditetradecanoylglycerol + Glycerol 3-phosphate => CMP + H+ + Phosphatidylglycerophosphate (ditetradecanoyl, n-C14:0)  (cytosol)
   Genes: SEEN176_RS36820 or WP_001160192.1

20. phosphatidylglycerol phosphate phosphatase (n-C14:0), EC 3.1.3.27
   H2O + Phosphatidylglycerophosphate (ditetradecanoyl, n-C14:0) => Phosphatidylglycerol (ditetradecanoyl, n-C14:0) + phosphate  (cytosol)
   Genes: (WP_000154063.1 or SEEN176_RS27825) or (WP_000948651.1 or SEEN176_RS30705)

21. myristoyl-cardiolipin synthase, EC 2.7.8.-
   2 Phosphatidylglycerol (ditetradecanoyl, n-C14:0) <=> cardiolipin (tetratetradecanoyl, n-C14:0) + Glycerol  (cytosol)
   Genes: SEEN176_RS41205 or SEEN176_RS30845

22. palmitoyl-cardiolipin synthase, EC 2.7.8.-
   2 Phosphatidylglycerol (dihexadecanoyl, n-C16:0) <=> cardiolipin (tetrahexadecanoyl, n-C16:0) + Glycerol  (cytosol)
   Genes: SEEN176_RS41205 or SEEN176_RS30845

23. stearoyl-cardiolipin synthase, EC 2.7.8.-
   2 Phosphatidylglycerol (dioctadecanoyl, n-C18:0) <=> cardiolipin (tetraoctadecanoyl, n-C18:0) + Glycerol  (cytosol)
   Genes: SEEN176_RS41205 or SEEN176_RS30845

24. anteisopentadecanoyl-cardiolipin synthase, EC 2.7.8.-
   2 Phosphatidylglycerol (12-methyl-tetradecanoyl, anteiso-C15) <=> cardiolipin (12-methyl-tetradecanoyl, anteiso-C15) + Glycerol  (cytosol)
   Genes: SEEN176_RS41205 or SEEN176_RS30845

25. anteisoheptadecanoyl-cardiolipin synthase, EC 2.7.8.-
   2 Phosphatidylglycerol (14-methyl-hexadecanoyl, anteiso-C17) <=> cardiolipin (14-methyl-hexadecanoyl, anteiso-C17) + Glycerol  (cytosol)
   Genes: SEEN176_RS30845 or SEEN176_RS41205

26. isotetradecanoyl-cardiolipin synthase, EC 2.7.8.-
   2 Phosphatidylglycerol (12-methyltridecanoyl, iso-C14) <=> cardiolipin (12-methyl-tridecanoyl, iso-C14) + Glycerol  (cytosol)
   Genes: SEEN176_RS41205 or SEEN176_RS30845

27. isopentadecanoyl-cardiolipin synthase, EC 2.7.8.-
   2 Phosphatidylglycerol (13-methyltetradecanoyl, iso-C15) <=> cardiolipin (13-methyl-tetradecanoyl, iso-C15) + Glycerol  (cytosol)
   Genes: SEEN176_RS30845 or SEEN176_RS41205

28. isohexadecanoyl-cardiolipin synthase, EC 2.7.8.-
   2 Phosphatidylglycerol (14-methylpentadecanoyl, iso-C16) <=> cardiolipin (14-methyl-pentadecanoyl, iso-C16) + Glycerol  (cytosol)
   Genes: SEEN176_RS41205 or SEEN176_RS30845

29. isoheptadecanoyl-cardiolipin synthase, EC 2.7.8.-
   2 Phosphatidylglycerol (15-methyl-hexadecanoyl, iso-C17) <=> cardiolipin (15-methyl-hexadecanoyl, iso-C17) + Glycerol  (cytosol)
   Genes: SEEN176_RS41205 or SEEN176_RS30845

30. Glycerol dehydrogenase, EC 1.1.1.6
   Glycerol + NAD+ => glycerone + H+ + NADH  (cytosol)
   Genes: (SEEN176_RS48245 or SEEN176_RS33210 or WP_000258840.1 or WP_000374031.1 or SEEN176_RS28920) or (SEEN176_RS48245 or SEEN176_RS33210 or WP_000258840.1 or WP_000374031.1 or SEEN176_RS28920)

31. Glycerol Kinase, EC 2.7.1.30
   ATP + Glycerol => ADP + Glycerol 3-phosphate + H+  (cytosol)
   Genes: WP_000136814.1 or SEEN176_RS48135

32. glycerol-3-phosphate acyltransferase (C12:0), EC 2.3.1.15
   Dodecanoyl-ACP (n-C12:0ACP) + Glycerol 3-phosphate => 1-acyl-sn-glycerol 3-phosphate(2-) + acyl carrier protein  (cytosol)
   Genes: (SEEN176_RS26640 or WP_001272784.1) or (SEEN176_RS43510 and SEEN176_RS39525)

33. 1-tetradecanoyl-sn-glycerol 3-phosphate O-acyltransferase (n-C12:0), EC 2.3.1.51
   1-acyl-sn-glycerol 3-phosphate(2-) + Dodecanoyl-ACP (n-C12:0ACP) => acyl carrier protein + 1,2-didodecanoyl-sn-glycerol 3-phosphate  (cytosol)
   Genes: WP_000965730.1 or SEEN176_RS43675

34. CDP-diacylglycerol synthetase (n-C12:0), EC 2.7.7.41
   CTP + H+ + 1,2-didodecanoyl-sn-glycerol 3-phosphate => CDP-1,2-didodecanoylglycerol + Diphosphate  (cytosol)
   Genes: WP_000922422.1 or SEEN176_RS47275

35. CDP-Diacylglycerol pyrophostatase (n-C12:0), EC 3.6.1.26
   CDP-1,2-didodecanoylglycerol + H2O => CMP + 2 H+ + 1,2-didodecanoyl-sn-glycerol 3-phosphate  (cytosol)
   Genes: WP_000750755.1 or SEEN176_RS48035

36. Phosphatidylglycerol synthase (n-C12:0), EC 2.7.8.5
   CDP-1,2-didodecanoylglycerol + Glycerol 3-phosphate => CMP + H+ + Phosphatidylglycerophosphate (didodecanoyl, n-C12:0)  (cytosol)
   Genes: SEEN176_RS36820 or WP_001160192.1

37. phosphatidylglycerol phosphate phosphatase (n-C14:0), EC 3.1.3.27
   H2O + Phosphatidylglycerophosphate (didodecanoyl, n-C12:0) => Phosphatidylglycerol (didodecanoyl, n-C12:0) + phosphate  (cytosol)
   Genes: (WP_000154063.1 or SEEN176_RS27825) or (WP_000948651.1 or SEEN176_RS30705)

38. Phosphatidylserine syntase (n-C12:0), EC 2.7.8.8
   CDP-1,2-didodecanoylglycerol + L-serine => CMP + H+ + phosphatidylserine (didodecanoyl, n-C12:0)  (cytosol)
   Genes: SEEN176_RS35015

39. Phosphatidylserine decarboxylase (n-C12:0), EC 4.1.1.65
   H+ + phosphatidylserine (didodecanoyl, n-C12:0) => CO2 + phosphatidylethanolamine (didodecanoyl, n-C12:0)  (cytosol)
   Genes: SEEN176_RS27170

40. Lysophospholipase L1 (2-acylglycerophosphotidate, n-C12:0), EC 3.1.1.5
   1-acyl-sn-glycerol 3-phosphate(2-) + H2O => laurate + Glycerol 3-phosphate + H+  (cytosol)
   Genes: SEEN176_RS26065 or WP_000487685.1

41. glycerol-3-phosphate acyltransferase (C14:0), EC 2.3.1.15
   Glycerol 3-phosphate + Myristoyl-ACP (n-C14:0ACP) => 1-tetradecanoyl-sn-glycerol 3-phosphate + acyl carrier protein  (cytosol)
   Genes: (SEEN176_RS26640 or WP_001272784.1) or (SEEN176_RS43510 and SEEN176_RS39525)

42. 1-tetradecanoyl-sn-glycerol 3-phosphate O-acyltransferase (n-C14:0), EC 2.3.1.51
   1-tetradecanoyl-sn-glycerol 3-phosphate + Myristoyl-ACP (n-C14:0ACP) => acyl carrier protein + 1,2-ditetradecanoyl-sn-glycerol 3-phosphate  (cytosol)
   Genes: SEEN176_RS43675 or WP_000965730.1

43. Lysophospholipase L1 (2-acylglycerophosphotidate, n-C14:0), EC 3.1.1.5
   1-tetradecanoyl-sn-glycerol 3-phosphate + H2O => Glycerol 3-phosphate + H+ + tetradecanoate (n-C14:0)  (cytosol)
   Genes: WP_000487685.1 or SEEN176_RS26065

44. glycerol-3-phosphate acyltransferase (C14:1), EC 2.3.1.15
   Glycerol 3-phosphate + cis-tetradec-7-enoyl-[acyl-carrier protein] (n-C14:1) => 1-tetradec-7-enoyl-sn-glycerol 3-phosphate + acyl carrier protein  (cytosol)
   Genes: (SEEN176_RS26640 or WP_001272784.1) or (SEEN176_RS43510 and SEEN176_RS39525)

45. 1-tetradec-7-enoyl-sn-glycerol 3-phosphate O-acyltransferase (n-C14:1), EC 2.3.1.51
   1-tetradec-7-enoyl-sn-glycerol 3-phosphate + cis-tetradec-7-enoyl-[acyl-carrier protein] (n-C14:1) => acyl carrier protein + 1,2-ditetradec-7-enoyl-sn-glycerol 3-phosphate  (cytosol)
   Genes: WP_000965730.1 or SEEN176_RS43675

46. CDP-diacylglycerol synthetase (n-C14:1), EC 2.7.7.41
   CTP + H+ + 1,2-ditetradec-7-enoyl-sn-glycerol 3-phosphate => CDP-1,2-ditetradec-7-enoylglycerol + Diphosphate  (cytosol)
   Genes: WP_000922422.1 or SEEN176_RS47275

47. CDP-Diacylglycerol pyrophostatase (n-C14:1), EC 3.6.1.26
   CDP-1,2-ditetradec-7-enoylglycerol + H2O => CMP + 2 H+ + 1,2-ditetradec-7-enoyl-sn-glycerol 3-phosphate  (cytosol)
   Genes: SEEN176_RS48035 or WP_000750755.1

48. Phosphatidylglycerol synthase (n-C14:1), EC 2.7.8.5
   CDP-1,2-ditetradec-7-enoylglycerol + Glycerol 3-phosphate => CMP + H+ + Phosphatidylglycerophosphate (ditetradec-7-enoyl, n-C14:1)  (cytosol)
   Genes: WP_001160192.1 or SEEN176_RS36820

49. phosphatidylglycerol phosphate phosphatase (n-C14:1), EC 3.1.3.27
   H2O + Phosphatidylglycerophosphate (ditetradec-7-enoyl, n-C14:1) => Phosphatidylglycerol (ditetradec-7-enoyl, n-C14:1) + phosphate  (cytosol)
   Genes: (WP_000154063.1 or SEEN176_RS27825) or (WP_000948651.1 or SEEN176_RS30705)

50. Phosphatidylserine syntase (n-C14:1), EC 2.7.8.8
   CDP-1,2-ditetradec-7-enoylglycerol + L-serine => CMP + H+ + phosphatidylserine (ditetradec-7-enoyl, n-C14:1)  (cytosol)
   Genes: SEEN176_RS35015

51. Phosphatidylserine decarboxylase (n-C14:1), EC 4.1.1.65
   H+ + phosphatidylserine (ditetradec-7-enoyl, n-C14:1) => CO2 + phosphatidylethanolamine (ditetradec-7-enoyl, n-C14:1)  (cytosol)
   Genes: SEEN176_RS27170

52. Lysophospholipase L1 (2-acylglycerophosphotidate, n-C14:1), EC 3.1.1.5
   1-tetradec-7-enoyl-sn-glycerol 3-phosphate + H2O => Glycerol 3-phosphate + H+ + tetradecenoate (n-C14:1)  (cytosol)
   Genes: SEEN176_RS26065 or WP_000487685.1

53. glycerol-3-phosphate acyltransferase (C16:0), EC 2.3.1.15
   Glycerol 3-phosphate + Palmitoyl-ACP (n-C16:0ACP) => 1-hexadecanoyl-sn-glycerol 3-phosphate + acyl carrier protein  (cytosol)
   Genes: (SEEN176_RS26640 or WP_001272784.1) or (SEEN176_RS39525 and SEEN176_RS43510)

54. palmitoyl-1-acylglycerol-3-phosphate O-acyltransferase, EC 2.3.1.51
   1-hexadecanoyl-sn-glycerol 3-phosphate + Palmitoyl-CoA (n-C16:0CoA) => CoA + 1,2-dihexadecanoyl-sn-glycerol 3-phosphate  (cytosol)
   Genes: WP_000965730.1 or SEEN176_RS43675

55. CDP-diacylglycerol synthetase (n-C16:0), EC 2.7.7.41
   CTP + H+ + 1,2-dihexadecanoyl-sn-glycerol 3-phosphate => CDP-1,2-dihexadecanoylglycerol + Diphosphate  (cytosol)
   Genes: WP_000922422.1 or SEEN176_RS47275

56. CDP-Diacylglycerol pyrophostatase (n-C16:0), EC 3.6.1.26
   CDP-1,2-dihexadecanoylglycerol + H2O => CMP + 2 H+ + 1,2-dihexadecanoyl-sn-glycerol 3-phosphate  (cytosol)
   Genes: SEEN176_RS48035 or WP_000750755.1

57. Phosphatidylglycerol synthase (n-C16:0), EC 2.7.8.5
   CDP-1,2-dihexadecanoylglycerol + Glycerol 3-phosphate => CMP + H+ + Phosphatidylglycerophosphate (dihexadecanoyl, n-C16:0)  (cytosol)
   Genes: WP_001160192.1 or SEEN176_RS36820

58. phosphatidylglycerol phosphate phosphatase (n-C16:0), EC 3.1.3.27
   H2O + Phosphatidylglycerophosphate (dihexadecanoyl, n-C16:0) => Phosphatidylglycerol (dihexadecanoyl, n-C16:0) + phosphate  (cytosol)
   Genes: (WP_000154063.1 or SEEN176_RS27825) or (WP_000948651.1 or SEEN176_RS30705)

59. Phosphatidylserine syntase (n-C16:0), EC 2.7.8.8
   CDP-1,2-dihexadecanoylglycerol + L-serine => CMP + H+ + phosphatidylserine (dihexadecanoyl, n-C16:0)  (cytosol)
   Genes: SEEN176_RS35015

60. Phosphatidylserine decarboxylase (n-C16:0), EC 4.1.1.65
   H+ + phosphatidylserine (dihexadecanoyl, n-C16:0) => CO2 + phosphatidylethanolamine (dihexadecanoyl, n-C16:0)  (cytosol)
   Genes: SEEN176_RS27170

61. 1-hexadecanoyl-sn-glycerol 3-phosphate O-acyltransferase (n-C16:0), EC 2.3.1.51
   1-hexadecanoyl-sn-glycerol 3-phosphate + Palmitoyl-ACP (n-C16:0ACP) => acyl carrier protein + 1,2-dihexadecanoyl-sn-glycerol 3-phosphate  (cytosol)
   Genes: SEEN176_RS43675 or WP_000965730.1

62. Lysophospholipase L1 (2-acylglycerophosphotidate, n-C16:0), EC 3.1.1.5
   1-hexadecanoyl-sn-glycerol 3-phosphate + H2O => Glycerol 3-phosphate + H+ + Hexadecanoate (n-C16:0)  (cytosol)
   Genes: SEEN176_RS26065 or WP_000487685.1

63. glycerol-3-phosphate acyltransferase (C16:1), EC 2.3.1.15
   Glycerol 3-phosphate + cis-hexadec-9-enoyl-[acyl-carrier protein] (n-C16:1) => 1-hexadec-9-enoyl-sn-glycerol 3-phosphate + acyl carrier protein  (cytosol)
   Genes: (SEEN176_RS26640 or WP_001272784.1) or (SEEN176_RS39525 and SEEN176_RS43510)

64. 1-hexadec-7-enoyl-sn-glycerol 3-phosphate O-acyltransferase (n-C16:1), EC 2.3.1.51
   1-hexadec-9-enoyl-sn-glycerol 3-phosphate + cis-hexadec-9-enoyl-[acyl-carrier protein] (n-C16:1) => acyl carrier protein + 1,2-dihexadec-9-enoyl-sn-glycerol 3-phosphate  (cytosol)
   Genes: WP_000965730.1 or SEEN176_RS43675

65. CDP-diacylglycerol synthetase (n-C16:1), EC 2.7.7.41
   CTP + H+ + 1,2-dihexadec-9-enoyl-sn-glycerol 3-phosphate => CDP-1,2-dihexadec-9-enoylglycerol + Diphosphate  (cytosol)
   Genes: SEEN176_RS47275 or WP_000922422.1

66. CDP-Diacylglycerol pyrophostatase (n-C16:1), EC 3.6.1.26
   CDP-1,2-dihexadec-9-enoylglycerol + H2O => CMP + 2 H+ + 1,2-dihexadec-9-enoyl-sn-glycerol 3-phosphate  (cytosol)
   Genes: WP_000750755.1 or SEEN176_RS48035

67. Phosphatidylglycerol synthase (n-C16:1), EC 2.7.8.5
   CDP-1,2-dihexadec-9-enoylglycerol + Glycerol 3-phosphate => CMP + H+ + Phosphatidylglycerophosphate (dihexadec-9-enoyl, n-C16:1)  (cytosol)
   Genes: SEEN176_RS36820 or WP_001160192.1

68. phosphatidylglycerol phosphate phosphatase (n-C16:1), EC 3.1.3.27
   H2O + Phosphatidylglycerophosphate (dihexadec-9-enoyl, n-C16:1) => Phosphatidylglycerol (dihexadec-9-enoyl, n-C16:1) + phosphate  (cytosol)
   Genes: (WP_000154063.1 or SEEN176_RS27825) or (WP_000948651.1 or SEEN176_RS30705)

69. Phosphatidylserine syntase (n-C16:1), EC 2.7.8.8
   CDP-1,2-dihexadec-9-enoylglycerol + L-serine => CMP + H+ + phosphatidylserine (dihexadec-9-enoyl, n-C16:1)  (cytosol)
   Genes: SEEN176_RS35015

70. Phosphatidylserine decarboxylase (n-C16:1), EC 4.1.1.65
   H+ + phosphatidylserine (dihexadec-9-enoyl, n-C16:1) => CO2 + phosphatidylethanolamine (dihexadec-9enoyl, n-C16:1)  (cytosol)
   Genes: SEEN176_RS27170

71. Lysophospholipase L1 (2-acylglycerophosphotidate, n-C16:1), EC 3.1.1.5
   1-hexadec-9-enoyl-sn-glycerol 3-phosphate + H2O => Glycerol 3-phosphate + H+ + Hexadecenoate (n-C16:1)  (cytosol)
   Genes: SEEN176_RS26065 or WP_000487685.1

72. glycerol-3-phosphate acyltransferase (C18:0), EC 2.3.1.15
   Glycerol 3-phosphate + Octadecanoyl-ACP (n-C18:0ACP) => 1-octadecanoyl-sn-glycerol 3-phosphate + acyl carrier protein  (cytosol)
   Genes: (SEEN176_RS26640 or WP_001272784.1) or (SEEN176_RS39525 and SEEN176_RS43510)

73. stearoyl-1-acylglycerol-3-phosphate O-acyltransferase, EC 2.3.1.51
   1-octadecanoyl-sn-glycerol 3-phosphate + Stearoyl-CoA (n-C18:0CoA) => CoA + 1,2-dioctadecanoyl-sn-glycerol 3-phosphate  (cytosol)
   Genes: SEEN176_RS43675 or WP_000965730.1

74. CDP-diacylglycerol synthetase (n-C18:0), EC 2.7.7.41
   CTP + H+ + 1,2-dioctadecanoyl-sn-glycerol 3-phosphate => CDP-1,2-dioctadecanoylglycerol + Diphosphate  (cytosol)
   Genes: SEEN176_RS47275 or WP_000922422.1

75. CDP-Diacylglycerol pyrophostatase (n-C18:0), EC 3.6.1.26
   CDP-1,2-dioctadecanoylglycerol + H2O => CMP + 2 H+ + 1,2-dioctadecanoyl-sn-glycerol 3-phosphate  (cytosol)
   Genes: SEEN176_RS48035 or WP_000750755.1

76. Phosphatidylglycerol synthase (n-C18:0), EC 2.7.8.5
   CDP-1,2-dioctadecanoylglycerol + Glycerol 3-phosphate => CMP + H+ + Phosphatidylglycerophosphate (dioctadecanoyl, n-C18:0)  (cytosol)
   Genes: SEEN176_RS36820 or WP_001160192.1

77. phosphatidylglycerol phosphate phosphatase (n-C18:0), EC 3.1.3.27
   H2O + Phosphatidylglycerophosphate (dioctadecanoyl, n-C18:0) => Phosphatidylglycerol (dioctadecanoyl, n-C18:0) + phosphate  (cytosol)
   Genes: (SEEN176_RS27825 or WP_000154063.1) or (SEEN176_RS30705 or WP_000948651.1)

78. Phosphatidylserine syntase (n-C18:0), EC 2.7.8.8
   CDP-1,2-dioctadecanoylglycerol + L-serine => CMP + H+ + phosphatidylserine (dioctadecanoyl, n-C18:0)  (cytosol)
   Genes: SEEN176_RS35015

79. Phosphatidylserine decarboxylase (n-C18:0), EC 4.1.1.65
   H+ + phosphatidylserine (dioctadecanoyl, n-C18:0) => CO2 + phosphatidylethanolamine (dioctadecanoyl, n-C18:0)  (cytosol)
   Genes: SEEN176_RS27170

80. 1-octadecanoyl-sn-glycerol 3-phosphate O-acyltransferase (n-C18:0), EC 2.3.1.51
   1-octadecanoyl-sn-glycerol 3-phosphate + Octadecanoyl-ACP (n-C18:0ACP) => acyl carrier protein + 1,2-dioctadecanoyl-sn-glycerol 3-phosphate  (cytosol)
   Genes: WP_000965730.1 or SEEN176_RS43675

81. Lysophospholipase L1 (2-acylglycerophosphotidate, n-C18:0), EC 3.1.1.5
   1-octadecanoyl-sn-glycerol 3-phosphate + H2O => Glycerol 3-phosphate + H+ + octadecanoate (n-C18:0)  (cytosol)
   Genes: WP_000487685.1 or SEEN176_RS26065

82. glycerol-3-phosphate acyltransferase (C18:1), EC 2.3.1.15
   Glycerol 3-phosphate + cis-octadec-11-enoyl-[acyl-carrier protein] (n-C18:1) => 1-octadec-11-enoyl-sn-glycerol 3-phosphate + acyl carrier protein  (cytosol)
   Genes: (WP_001272784.1 or SEEN176_RS26640) or (SEEN176_RS43510 and SEEN176_RS39525)

83. 1-octadec-7-enoyl-sn-glycerol 3-phosphate O-acyltransferase (n-C18:1), EC 2.3.1.51
   1-octadec-11-enoyl-sn-glycerol 3-phosphate + cis-octadec-11-enoyl-[acyl-carrier protein] (n-C18:1) => acyl carrier protein + 1,2-dioctadec-11-enoyl-sn-glycerol 3-phosphate  (cytosol)
   Genes: SEEN176_RS43675 or WP_000965730.1

84. CDP-diacylglycerol synthetase (n-C18:1), EC 2.7.7.41
   CTP + H+ + 1,2-dioctadec-11-enoyl-sn-glycerol 3-phosphate => CDP-1,2-dioctadec-11-enoylglycerol + Diphosphate  (cytosol)
   Genes: SEEN176_RS47275 or WP_000922422.1

85. CDP-Diacylglycerol pyrophostatase (n-C18:1), EC 3.6.1.26
   CDP-1,2-dioctadec-11-enoylglycerol + H2O => CMP + 2 H+ + 1,2-dioctadec-11-enoyl-sn-glycerol 3-phosphate  (cytosol)
   Genes: SEEN176_RS48035 or WP_000750755.1

86. Phosphatidylglycerol synthase (n-C18:1), EC 2.7.8.5
   CDP-1,2-dioctadec-11-enoylglycerol + Glycerol 3-phosphate => CMP + H+ + Phosphatidylglycerophosphate (dioctadec-11-enoyl, n-C18:1)  (cytosol)
   Genes: WP_001160192.1 or SEEN176_RS36820

87. phosphatidylglycerol phosphate phosphatase (n-C18:1), EC 3.1.3.27
   H2O + Phosphatidylglycerophosphate (dioctadec-11-enoyl, n-C18:1) => Phosphatidylglycerol (dioctadec-11-enoyl, n-C18:1) + phosphate  (cytosol)
   Genes: (WP_000154063.1 or SEEN176_RS27825) or (WP_000948651.1 or SEEN176_RS30705)

88. Phosphatidylserine syntase (n-C18:1), EC 2.7.8.8
   CDP-1,2-dioctadec-11-enoylglycerol + L-serine => CMP + H+ + phosphatidylserine (dioctadec-11-enoyl, n-C18:1)  (cytosol)
   Genes: SEEN176_RS35015

89. Phosphatidylserine decarboxylase (n-C18:1), EC 4.1.1.65
   H+ + phosphatidylserine (dioctadec-11-enoyl, n-C18:1) => CO2 + phosphatidylethanolamine (dioctadec-11-enoyl, n-C18:1)  (cytosol)
   Genes: SEEN176_RS27170

90. Lysophospholipase L1 (2-acylglycerophosphotidate, n-C18:1), EC 3.1.1.5
   1-octadec-11-enoyl-sn-glycerol 3-phosphate + H2O => Glycerol 3-phosphate + H+ + octadecenoate (n-C18:1)  (cytosol)
   Genes: SEEN176_RS26065 or WP_000487685.1

91. anteisopentadecanoyl-glycerol-3-phosphate O-acyltransferase, EC 2.3.1.15
   fa4coa,Anteiso-C15:0 CoA Anteisopentadecanoyl-CoA + Glycerol 3-phosphate + H+ => 1-anteisopentadecanoyl-sn-glycerol 3-phosphate (12-methyl-tetradecanoyl, anteiso-C15) + CoA  (cytosol)
   Genes: (SEEN176_RS26640 or WP_001272784.1) or (SEEN176_RS39525 and SEEN176_RS43510)

92. anteisopentadecanoyl-1-acylglycerol-3-phosphate O-acyltransferase, EC 2.3.1.51
   1-anteisopentadecanoyl-sn-glycerol 3-phosphate (12-methyl-tetradecanoyl, anteiso-C15) + fa4coa,Anteiso-C15:0 CoA Anteisopentadecanoyl-CoA => CoA + H+ + 1,2-dianteisopentadecanoyl-sn-glycerol 3-phosphate (12-methyl-tetradecanoyl, anteiso-C15)  (cytosol)
   Genes: WP_000965730.1 or SEEN176_RS43675

93. anteisopentadecanoyl-phosphatidate cytidylyltransferase, EC 2.7.7.41
   CTP + H+ + 1,2-dianteisopentadecanoyl-sn-glycerol 3-phosphate (12-methyl-tetradecanoyl, anteiso-C15) => CDP-1,2-dianteisopentadecanoylglycerol (12-methyl-tetradecanoyl, anteiso-C15) + Diphosphate  (cytosol)
   Genes: WP_000922422.1 or SEEN176_RS47275

94. anteisopentadecanoyl-CDPdiacylglycerolsn-glycerol-3-phosphate 3-phosphatidyltransferase, EC 2.7.8.5
   CDP-1,2-dianteisopentadecanoylglycerol (12-methyl-tetradecanoyl, anteiso-C15) + Glycerol 3-phosphate => CMP + H+ + Phosphatidylglycerophosphate (12-methyl-tetradecanoyl, anteiso-C15)  (cytosol)
   Genes: SEEN176_RS36820 or WP_001160192.1

95. anteisopentadecanoyl-Phosphatidylglycerophosphate phosphohydrolase, EC 3.1.3.27
   H2O + Phosphatidylglycerophosphate (12-methyl-tetradecanoyl, anteiso-C15) => Phosphatidylglycerol (12-methyl-tetradecanoyl, anteiso-C15) + phosphate  (cytosol)
   Genes: (WP_000154063.1 or SEEN176_RS27825) or (SEEN176_RS30705 or WP_000948651.1)

96. anteisopentadecanoyl-CDPdiacylglycerol-serine O-phosphatidyltransferase, EC 2.7.8.8
   CDP-1,2-dianteisopentadecanoylglycerol (12-methyl-tetradecanoyl, anteiso-C15) + L-serine => CMP + H+ + Phosphatidylserine (12-methyl-tetradecanoyl, anteiso-C15)  (cytosol)
   Genes: SEEN176_RS35015

97. anteisopentadecanoyl-phosphatidylserine decarboxylase, EC 4.1.1.65
   H+ + Phosphatidylserine (12-methyl-tetradecanoyl, anteiso-C15) => CO2 + Phosphatidylethanolamine (12-methyl-tetradecanoyl, anteiso-C15)  (cytosol)
   Genes: SEEN176_RS27170

98. anteisoheptadecanoyl-glycerol-3-phosphate O-acyltransferase, EC 2.3.1.15
   fa12coa,Anteiso-C17:0 CoA Anteisoheptadecanoyl-CoA + Glycerol 3-phosphate => 1-anteisoheptadecanoyl-sn-glycerol 3-phosphate (14-methyl-hexadecanoyl, anteiso-C17) + CoA  (cytosol)
   Genes: (WP_001272784.1 or SEEN176_RS26640) or (SEEN176_RS43510 and SEEN176_RS39525)

99. anteisoheptadecanoyl-1-acylglycerol-3-phosphate O-acyltransferase, EC 2.3.1.51
   1-anteisoheptadecanoyl-sn-glycerol 3-phosphate (14-methyl-hexadecanoyl, anteiso-C17) + fa12coa,Anteiso-C17:0 CoA Anteisoheptadecanoyl-CoA => CoA + 1,2-dianteisoheptadecanoyl-sn-glycerol 3-phosphate (14-methyl-hexadecanoyl, anteiso-C17)  (cytosol)
   Genes: WP_000965730.1 or SEEN176_RS43675

100. anteisoheptadecanoyl-phosphatidate cytidylyltransferase, EC 2.7.7.41
   CTP + H+ + 1,2-dianteisoheptadecanoyl-sn-glycerol 3-phosphate (14-methyl-hexadecanoyl, anteiso-C17) => CDP-1,2-dianteisoheptadecanoylglycerol (14-methyl-hexadecanoyl, anteiso-C17) + Diphosphate  (cytosol)
   Genes: SEEN176_RS47275 or WP_000922422.1

101. anteisoheptadecanoyl-CDPdiacylglycerolsn-glycerol-3-phosphate 3-phosphatidyltransferase, EC 2.7.8.5
   CDP-1,2-dianteisoheptadecanoylglycerol (14-methyl-hexadecanoyl, anteiso-C17) + Glycerol 3-phosphate => CMP + H+ + Phosphatidylglycerophosphate (14-methyl-hexadecanoyl, anteiso-C17)  (cytosol)
   Genes: SEEN176_RS36820 or WP_001160192.1

102. anteisoheptadecanoyl-Phosphatidylglycerophosphate phosphohydrolase, EC 3.1.3.27
   H2O + Phosphatidylglycerophosphate (14-methyl-hexadecanoyl, anteiso-C17) => Phosphatidylglycerol (14-methyl-hexadecanoyl, anteiso-C17) + phosphate  (cytosol)
   Genes: (SEEN176_RS27825 or WP_000154063.1) or (SEEN176_RS30705 or WP_000948651.1)

103. anteisoheptadecanoyl-CDPdiacylglycerol-serine O-phosphatidyltransferase, EC 2.7.8.8
   CDP-1,2-dianteisoheptadecanoylglycerol (14-methyl-hexadecanoyl, anteiso-C17) + L-serine => CMP + H+ + Phosphatidylserine (14-methyl-hexadecanoyl, anteiso-C17)  (cytosol)
   Genes: SEEN176_RS35015